Pyruvate metabolism in Eisenbergiella nov ERR2221178
Subsystem of AGORA2 Eisenbergiella nov ERR2221178, a genome-scale metabolic model of Eisenbergiella nov ERR2221178, version 2.01. It holds 18 reactions and 26 genes.

1. aldehyde dehydrogenase (aminoacetaldehyde, nad[c]) (AACGLYDH), EC 1.2.1.3
   Aminoacetaldehyde + H2O + NAD+ <=> Glycine + 2 H+ + NADH  (cytosol)
   Genes: ERR2221178.contigs.RAST.CDS.2340

2. acetaldehyde dehydrogenase (acetylating) (ACALD), EC 1.2.1.10
   Acetaldehyde + CoA + NAD+ <=> Acetyl-CoA + H+ + NADH  (cytosol)
   Genes: ERR2221178.contigs.RAST.CDS.2273

3. Acetyl-CoA:carbon-dioxide ligase (ADP-forming) (ACCOACL), EC 6.4.1.2
   Acetyl-CoA + Carboxybiotin-carboxyl-carrier protein => Holocarboxylase (biotin covalent bound to Lys residue of apoC) + Malonyl-CoA  (cytosol)
   Genes: (ERR2221178.contigs.RAST.CDS.4112 or ERR2221178.contigs.RAST.CDS.5610) and (ERR2221178.contigs.RAST.CDS.4112 or ERR2221178.contigs.RAST.CDS.5610)

4. Pyruvate-flavodoxin oxidoreductase (EC 1.2.7.-) (POR4), EC 1.2.7.1
   Acetyl-CoA + CO2 + Reduced ferredoxin <=> CoA + Oxidized ferredoxin + H+ + Pyruvate  (cytosol)
   Genes: ERR2221178.contigs.RAST.CDS.1655

5. D-Lactate Dehydrogenase (LDH_D), EC 1.1.1.28
   D-lactate + NAD+ <=> H+ + NADH + Pyruvate  (cytosol)
   Genes: ERR2221178.contigs.RAST.CDS.2832 or ERR2221178.contigs.RAST.CDS.365

6. pyruvate formate lyase (PFL), EC 2.3.1.54
   CoA + Pyruvate => Acetyl-CoA + Formate  (cytosol)
   Genes: (ERR2221178.contigs.RAST.CDS.2100 or ERR2221178.contigs.RAST.CDS.2102 or ERR2221178.contigs.RAST.CDS.6009) or (ERR2221178.contigs.RAST.CDS.6010 or ERR2221178.contigs.RAST.CDS.2103)

7. phosphotransacetylase (PTAr), EC 2.3.1.8
   Acetyl-CoA + phosphate <=> Acetyl phosphate + CoA  (cytosol)
   Genes: ERR2221178.contigs.RAST.CDS.4602

8. acetate kinase (ACKr), EC 2.7.2.1
   Acetate + ATP <=> Acetyl phosphate + ADP  (cytosol)
   Genes: ERR2221178.contigs.RAST.CDS.2476 or ERR2221178.contigs.RAST.CDS.4603

9. acylphosphatase (2) (ACYP_2), EC 3.6.1.7
   Acetyl phosphate + H2O => Acetate + H+ + phosphate  (cytosol)
   Genes: ERR2221178.contigs.RAST.CDS.5082

10. alcohol dehydrogenase (glycerol) (ALCD19), EC 1.1.1.1
   D-Glyceraldehyde + H+ + NADH <=> Glycerol + NAD+  (cytosol)
   Genes: ERR2221178.contigs.RAST.CDS.2280 or ERR2221178.contigs.RAST.CDS.6091 or ERR2221178.contigs.RAST.CDS.2281

11. alcohol dehydrogenase (butanol) (ALCD4), EC 1.1.1.-
   butanol + NAD+ <=> Butanal + H+ + NADH  (cytosol)
   Genes: ERR2221178.contigs.RAST.CDS.3005 and unknown gene

12. Dihydroxyacetone phosphotransferase (DHAPT), EC 2.7.1.121
   glycerone + Phosphoenolpyruvate => Dihydroxyacetone phosphate + Pyruvate  (cytosol)
   Genes: ERR2221178.contigs.RAST.CDS.4214

13. Methylglyoxal Synthase (MGSA), EC 4.2.3.3
   Dihydroxyacetone phosphate => methylglyoxal + phosphate  (cytosol)
   Genes: ERR2221178.contigs.RAST.CDS.676 or ERR2221178.contigs.RAST.CDS.2847

14. Lactoylglutathione Lyase (LGTHL), EC 4.4.1.5
   Reduced glutathione + methylglyoxal => (R)-S-lactoylglutathionate(1-)  (cytosol)
   Genes: ERR2221178.contigs.RAST.CDS.1639

15. Hydroxyacylglutathione Hydrolase (GLYOX), EC 3.1.2.6
   H2O + (R)-S-lactoylglutathionate(1-) => Reduced glutathione + H+ + D-lactate  (cytosol)
   Genes: ERR2221178.contigs.RAST.CDS.3808

16. D-Lactate dehydrogenase irreversible (D_LACD), EC 1.1.2.4, 1.1.2.5
   2 Ferricytochrome c + D-lactate => 2 Ferrocytochrome C + 2 H+ + Pyruvate  (cytosol)
   Genes: ERR2221178.contigs.RAST.CDS.2832 or ERR2221178.contigs.RAST.CDS.365

17. D-lactate dehydrogenase (LDH_D2), EC 1.1.2.4
   D-lactate + Ubiquinone-8 => Pyruvate + Ubiquinol-8  (cytosol)
   Genes: ERR2221178.contigs.RAST.CDS.365 or ERR2221178.contigs.RAST.CDS.2832

18. Malic Enzyme (NADP) (ME2), EC 1.1.1.40
   L-malate + NADP+ => CO2 + NADPH + Pyruvate  (cytosol)
   Genes: ERR2221178.contigs.RAST.CDS.3083

Genes: ERR2221178.contigs.RAST.CDS.2340, ERR2221178.contigs.RAST.CDS.2273, ERR2221178.contigs.RAST.CDS.4112, ERR2221178.contigs.RAST.CDS.5610, ERR2221178.contigs.RAST.CDS.2476, ERR2221178.contigs.RAST.CDS.4603, ERR2221178.contigs.RAST.CDS.5082, ERR2221178.contigs.RAST.CDS.2280, ERR2221178.contigs.RAST.CDS.6091, ERR2221178.contigs.RAST.CDS.2281, ERR2221178.contigs.RAST.CDS.3005, ERR2221178.contigs.RAST.CDS.4214, ERR2221178.contigs.RAST.CDS.2832, ERR2221178.contigs.RAST.CDS.365, ERR2221178.contigs.RAST.CDS.3808, ERR2221178.contigs.RAST.CDS.1639, ERR2221178.contigs.RAST.CDS.3083, ERR2221178.contigs.RAST.CDS.676, ERR2221178.contigs.RAST.CDS.2847, ERR2221178.contigs.RAST.CDS.2100, ERR2221178.contigs.RAST.CDS.2102, ERR2221178.contigs.RAST.CDS.6009, ERR2221178.contigs.RAST.CDS.6010, ERR2221178.contigs.RAST.CDS.2103, ERR2221178.contigs.RAST.CDS.1655, ERR2221178.contigs.RAST.CDS.4602